One subsystem of AGORA2 Escherichia coli KTE143, a genome-scale metabolic model of Escherichia coli KTE143, version 2.01: 13 reactions and 14 genes.

reaction | equation | compartment | EC | gene rule | PMID
adenylsuccinate lyase | N6-(1,2-Dicarboxyethyl)-AMP <=> AMP + Fumarate | cytosol | 4.3.2.2 | (A1YW_RS16765 or WP_000423742.1) or (WP_000423742.1 or A1YW_RS16765) | -
adenylosuccinate lyase | (S)-2-[5-Amino-1-(5-phospho-D-ribosyl)imidazole-4-carboxamido]succinate <=> 5-Amino-1-(5-Phospho-D-ribosyl)imidazole-4-carboxamide + Fumarate | cytosol | 4.3.2.2 | (WP_000423742.1 or A1YW_RS16765) or (A1YW_RS16765 or WP_000423742.1) | -
Phosphoribosylaminoimidazolecarboxamide Formyltransferase | 10-Formyltetrahydrofolate + 5-Amino-1-(5-Phospho-D-ribosyl)imidazole-4-carboxamide <=> 5-Formamido-1-(5-phospho-D-ribosyl)imidazole-4-carboxamide + 5,6,7,8-Tetrahydrofolate | cytosol | 2.1.2.3 | 1182723.3.4658_12.peg | -
IMP Cyclohydrolase | Water + IMP <=> 5-Formamido-1-(5-phospho-D-ribosyl)imidazole-4-carboxamide | cytosol | 2.1.2.3, 3.5.4.10 | 1182723.3.4658_12.peg | -
Glutamine Phosphoribosyldiphosphate Amidotransferase | L-glutamine + Water + 5-Phospho-alpha-D-ribose 1-diphosphate => L-glutamate + Diphosphate + 5-Phospho-beta-D-ribosylamine | cytosol | 2.4.2.14 | 1182723.3.2732.peg | -
phosphoribosylglycinamide synthetase | ATP + Glycine + 5-Phospho-beta-D-ribosylamine => ADP + N1-(5-Phospho-D-ribosyl)glycinamide + proton + hydrogenphosphate | cytosol | 6.3.4.13 | 1182723.3.4657.peg | -
phosphoribosylglycinamide formyltransferase, irreversible | 10-Formyltetrahydrofolate + N1-(5-Phospho-D-ribosyl)glycinamide => N2-Formyl-N1-(5-phospho-D-ribosyl)glycinamide + proton + 5,6,7,8-Tetrahydrofolate | cytosol | 2.1.2.2 | 1182723.3.2217_4.peg or 1182723.3.2911_3.peg | -
Phosphoribosylformylglycinamidine Synthase | ATP + N2-Formyl-N1-(5-phospho-D-ribosyl)glycinamide + L-glutamine + Water => ADP + 2-(Formamido)-N1-(5-phospho-D-ribosyl)acetamidine + L-glutamate + proton + hydrogenphosphate | cytosol | 6.3.5.3 | 1182723.3.2976_5_6.peg or 1182723.3.2976_5_6.peg | -
phosphoribosylaminoimidazole synthase | ATP + 2-(Formamido)-N1-(5-phospho-D-ribosyl)acetamidine => ADP + 5-amino-1-(5-phospho-D-ribosyl)imidazole + 2 proton + hydrogenphosphate | cytosol | 6.3.3.1 | 1182723.3.2910_8.peg | -
Phosphoribosylaminoimidazole carboxylase | 5-amino-1-(5-phospho-D-ribosyl)imidazole + ATP + Bicarbonate => 5-amino-1-(5-phospho-D-ribosyl)imidazole-4-carboxylate + ADP + proton + hydrogenphosphate | cytosol | 4.1.1.21 | 1182723.3.731_9.peg | -
phosphoribosylaminoimidazolesuccinocarboxamide synthase | 5-amino-1-(5-phospho-D-ribosyl)imidazole-4-carboxylate + L-aspartate + ATP => (S)-2-[5-Amino-1-(5-phospho-D-ribosyl)imidazole-4-carboxamido]succinate + ADP + proton + hydrogenphosphate | cytosol | 6.3.2.6 | 1182723.3.2886_10.peg | -
GAR transformylase-T | ATP + Formate + N1-(5-Phospho-D-ribosyl)glycinamide => ADP + N2-Formyl-N1-(5-phospho-D-ribosyl)glycinamide + proton + hydrogenphosphate | cytosol | 2.1.2.- | WP_000173463.1 or A1YW_RS12955 | -
Insosine Kinase | ATP + Inosine => ADP + proton + IMP | cytosol | 2.7.1.73 | A1YW_RS20175 | -

Genes: A1YW_RS16765, WP_000423742.1, 1182723.3.4658_12.peg, 1182723.3.731_9.peg, 1182723.3.2217_4.peg, 1182723.3.2911_3.peg, WP_000173463.1, A1YW_RS12955, 1182723.3.2732.peg, A1YW_RS20175, 1182723.3.4657.peg, 1182723.3.2910_8.peg, 1182723.3.2886_10.peg, 1182723.3.2976_5_6.peg

Subsystem: Purine synthesis